Path2Models BMID000000141700: Terpenoid backbone biosynthesis
Organism: Lactobacillus amylovorus (strain GRL 1112)
14 reactions and 18 genes.
The model assigns no subsystems; reactions are grouped by the KEGG pathway of their KEGG reaction, so a group may be only a fragment of its pathway. Arrows are two-way because the pipeline did not curate directions.

1. acetyl-CoA:acetoacetyl-CoA C-acetyltransferase (thioester-hydrolysing, carboxymethyl-forming) (MNXR2982_i), EC 2.3.3.10, 4.1.3.5
   H(+) + CoA + (3S)-3-hydroxy-3-methylglutaryl-CoA(5-) <=> acetoacetyl-CoA(4-) + H2O + acetyl-CoA(4-)  (intracellular)
   Genes: LA2_03250

2. Acetyl-CoA:acetyl-CoA C-acetyltransferase (MNXR341_i), EC 2.3.1.16, 2.3.1.9
   CoA + acetoacetyl-CoA(4-) <=> 2 acetyl-CoA(4-)  (intracellular)
   Genes: LA2_03240

3. 1-Deoxy-D-xylulose-5-phosphate pyruvate-lyase (carboxylating) (MNXR1819_i), EC 2.2.1.7
   H(+) + pyruvate + D-glyceraldehyde 3-phosphate <=> CO(2) + 1-deoxy-D-xylulose 5-phosphate(2-)  (intracellular)
   Genes: LA2_01835 or MetaCyc_GI0Z_368_MONOMER

4. ATP:(R)-5-diphosphomevalonate carboxy-lyase (adding ATP; isopentenyl-diphosphate-forming) (MNXR55296_i), EC 4.1.1.33
   H(+) + CO(2) + ADP + Isopentenyl diphosphate + phosphate <=> ATP + (R)-Mevalonate-5-diphosphate  (intracellular)
   Genes: LA2_06580 or MetaCyc_GI0Z_1317_MONOMER

5. ATP:(R)-5-phosphomevalonate phosphotransferase (MNXR55839_i), EC 2.7.4.2
   (R)-Mevalonate-5-diphosphate + ADP <=> H(+) + ATP + (R)-5-phosphonatomevalonate(3-)  (intracellular)
   Genes: LA2_06585 or MetaCyc_GI0Z_1318_MONOMER

6. ATP:(R)-mevalonate 5-phosphotransferase (MNXR3507_i), EC 2.7.1.36
   H(+) + (R)-5-phosphonatomevalonate(3-) + ADP <=> ATP + (R)-mevalonate  (intracellular)
   Genes: LA2_06575 or MetaCyc_GI0Z_1316_MONOMER

7. (R)-Mevalonate:NAD+ oxidoreductase (CoA-acetylating) (MNXR14942_i), EC 1.1.1.88
   2 H(+) + 2 NADH(2-) + (3S)-3-hydroxy-3-methylglutaryl-CoA(5-) <=> CoA + (R)-mevalonate + 2 NAD(+)  (intracellular)
   Genes: LA2_03245 or MetaCyc_GI0Z_681_MONOMER

8. (R)-Mevalonate:NADP+ oxidoreductase (CoA acylating) (MNXR2981_i), EC 1.1.1.34
   2 H(+) + (3S)-3-hydroxy-3-methylglutaryl-CoA(5-) + 2 NADPH <=> CoA + (R)-mevalonate + 2 NADP(+)  (intracellular)
   Genes: LA2_03245 or MetaCyc_GI0Z_681_MONOMER

9. 2-trans,6-trans-farnesol:NADP+ 1-oxidoreductase (MNXR7098_i), EC 1.1.1.216
   H(+) + (2E,6E)-farnesal + NADPH <=> (2E,6E)-farnesol + NADP(+)  (intracellular)

10. Isopentenyl-diphosphate delta3-delta2-isomerase (MNXR55657_i), EC 5.3.3.2
   Dimethylallyl diphosphate <=> Isopentenyl diphosphate  (intracellular)
   Genes: LA2_06590 or MetaCyc_GI0Z_1319_MONOMER

11. GPPSYN-RXN (MNXR55238_i), EC 2.5.1.1, 2.5.1.10, 2.5.1.29
   Dimethylallyl diphosphate + Isopentenyl diphosphate <=> Geranyl diphosphate + diphosphate(3-)  (intracellular)
   Genes: LA2_07475 or MetaCyc_GI0Z_1472_MONOMER

12. Geranyl-diphosphate:isopentenyl-diphosphate geranyltrans-transferase (MNXR55607_i), EC 2.5.1.1, 2.5.1.10, 2.5.1.29
   Geranyl diphosphate + Isopentenyl diphosphate <=> diphosphate(3-) + Farnesyl diphosphate  (intracellular)
   Genes: LA2_07475 or MetaCyc_GI0Z_1472_MONOMER

13. (2E,6E)-farnesyl-diphosphate:isopentenyl-diphosphate cistransferase (adding 8 isopentenyl units) (MNXR55990_i), EC 2.5.1.31
   Farnesyl diphosphate + 8 Isopentenyl diphosphate <=> 8 diphosphate(3-) + Undecaprenyl diphosphate  (intracellular)
   Genes: LA2_07155 or MetaCyc_GI0Z_1412_MONOMER

14. trans,trans-Farnesyl-diphosphate:isopentenyl-diphosphate farnesyltranstransferase (MNXR55435_i), EC 2.5.1.29
   Farnesyl diphosphate + Isopentenyl diphosphate <=> diphosphate(3-) + Geranylgeranyl diphosphate  (intracellular)
   Genes: LA2_07475